One subsystem of model_synecho (BioSystemsUM/biomeneco), a genome-scale metabolic model of an organism or community that the file does not name: 8 reactions and 11 genes.

1. L-Glutamate <=> D-Glutamate, EC 5.1.1.3
   L-Glutamate ⇌ D-Glutamate  (cytoplasmic)
   Genes: WP_010872415.1

2. ATP + UDP-N-acetylmuramoyl-L-alanine + D-Glutamate => ADP + Orthophosphate + UDP-N-acetylmuramoyl-L-alanyl-D-glutamate, EC 6.3.2.9
   D-Glutamate + ATP + UDP-N-acetylmuramoyl-L-alanine → ADP + UDP-N-acetylmuramoyl-L-alanyl-D-glutamate + Orthophosphate  (cytoplasmic)
   Genes: WP_010872343.1

3. D-Arginine + H2O => D-Ornithine + Urea, EC 3.5.3.10
   H2O + D-Arginine → D-Ornithine + Urea  (cytoplasmic)
   Genes: WP_010871927.1

4. L-Alanine <=> D-Alanine, EC 5.1.1.1
   L-Alanine ⇌ D-Alanine  (cytoplasmic)
   Genes: WP_010873738.1

5. ATP + 2 D-Alanine => ADP + Orthophosphate + D-Alanyl-D-alanine, EC 6.3.2.4
   2 D-Alanine + ATP → ADP + Orthophosphate + D-Alanyl-D-alanine + H+  (cytoplasmic)
   Genes: WP_010872307.1

6. LL-2,6-Diaminoheptanedioate <=> meso-2,6-Diaminoheptanedioate, EC 5.1.1.7
   LL-2,6-Diaminoheptanedioate ⇌ meso-2,6-Diaminoheptanedioate  (cytoplasmic)
   Genes: WP_010874266.1

7. D-Glutamine + H2O => D-Glutamate + Ammonia, EC 3.5.1.35, 3.5.1.38, 3.5.1.2
   H2O + D-Glutamine → Ammonia + D-Glutamate  (cytoplasmic)
   Genes: WP_010872412.1 or WP_010872594.1 or WP_010873786.1 or WP_010873827.1

8. H2O + NADP+ + 2,5-Dioxopentanoate <=> NADPH + 2-Oxoglutarate + 2 H+, EC 1.2.1.26, 1.2.1.3
   NADP+ + 2,5-Dioxopentanoate + H2O ⇌ NADPH + 2-Oxoglutarate + 2 H+  (cytoplasmic)
   Genes: WP_010873792.1

Genes: WP_010872343.1, WP_010872415.1, WP_010871927.1, WP_010873738.1, WP_010874266.1, WP_010872412.1, WP_010872594.1, WP_010873786.1, WP_010873827.1, WP_010873792.1, WP_010872307.1

Subsystem: D-Amino acid metabolism